Path2Models BMID000000141980: Biosynthesis of ansamycins
Organism: Prevotella ruminicola (strain ATCC 19189 / JCM 8958 / 23)
1 reaction and 1 gene.
The model assigns no subsystems; reactions are grouped by the KEGG pathway of their KEGG reaction, so a group may be only a fragment of its pathway. Arrows are two-way because the pipeline did not curate directions.

1. sedoheptulose-7-phosphate:D-glyceraldehyde-3-phosphate glycolaldehydetransferase (MNXR60191_i), EC 2.2.1.-, 2.2.1.1
   sedoheptulose 7-phosphate(2-) + 1-deoxy-1-imino-D-erythrose 4-phosphate <-> 3-amino-3-deoxy-D-fructose 6-phosphate + D-ribose 5-phosphate  (intracellular)
   Genes: PRU_RS01980 [PRU_0393]